Organism: Homo sapiens
Category: Metabolite Pathway / Metabolic

Description:
A triglyceride (TG, triacylglycerol, TAG, or triacylglyceride) is an ester derived from glycerol and three fatty acids. Triglycerides are the main constituents of body fat in humans and other animals, as well as vegetable fat. They are also present in the blood to enable the bidirectional transference of adipose fat and blood glucose from the liver, and are a major component of human skin oils. (Wikipedia) De novo biosynthesis of triglycerides is also known as the phosphatidic acid pathway, and it is mainly associated with the liver and adipose tissue. All membrane-localized enzymes are coloured dark green in the image. First, dihydroxyacetone phosphate (or glycerone phosphate) from glycolysis is used by the cytosolic enzyme glycerol-3-phosphate dehydrogenase [NAD(+)] to synthesize sn-glycerol 3-phosphate. Second, the mitochondrial outer membrane enzyme glycerol-3-phosphate acyltransferase esterifies an acyl-group to the sn-1 position of sn-glycerol 3-phosphate to form 1-acyl-sn-glycerol 3-phosphate (lysophosphatidic acid or LPA). The next three steps are localized to the endoplasmic reticulum membrane. The enzyme 1-acyl-sn-glycerol-3-phosphate acyltransferase converts LPA into phosphatidic acid (1,2-diacyl-sn-glycerol 3-phosphate) by esterifying an acyl-group to the sn-2 position of the glycerol backbone. Next, magnesium-dependent phosphatidate phosphatase catalyzes the conversion of phosphatidic acid into diacylglycerol. Last, the enzyme diacylglycerol O-acyltransferase synthesizes triacylglycerol from diacylglycerol and a fatty acyl-CoA.

Steps:
1. NADH + Dihydroxyacetone phosphate + Hydrogen Ion => NAD + Glycerol 3-phosphate; catalyst: Glycerol-3-phosphate dehydrogenase [NAD(+)], cytoplasmic (GPD1)
2. Oleoyl-CoA + Glycerol 3-phosphate => Coenzyme A + LPA(18:1(9Z)/0:0); catalyst: Glycerol-3-phosphate acyltransferase 1, mitochondrial (GPAM)
3. LPA(18:1(9Z)/0:0) + Adrenoyl-CoA => Coenzyme A + PA(18:1(9Z)/22:4(7Z,10Z,13Z,16Z)); catalyst: 1-acyl-sn-glycerol-3-phosphate acyltransferase alpha (AGPAT1)
4. Water + PA(18:1(9Z)/22:4(7Z,10Z,13Z,16Z)) => DG(18:1(9Z)/22:4(7Z,10Z,13Z,16Z)/0:0) + Phosphate; catalyst: Phosphatidate phosphatase LPIN1 (LPIN1)
5. DG(18:1(9Z)/22:4(7Z,10Z,13Z,16Z)/0:0) + gamma-Linolenoyl-CoA => Coenzyme A + TG(18:1(9Z)/22:4(7Z,10Z,13Z,16Z)/18:3(6Z,9Z,12Z)); catalyst: Diacylglycerol O-acyltransferase 1 (DGAT1)

Linked pathways:
Glycolysis via Dihydroxyacetone phosphate

Proteins:
Glycerol-3-phosphate acyltransferase 1, mitochondrial (GPAM, Q9HCL2); Glycerol-3-phosphate dehydrogenase [NAD(+)], cytoplasmic (GPD1, P21695); 1-acyl-sn-glycerol-3-phosphate acyltransferase alpha (AGPAT1, Q99943); Diacylglycerol O-acyltransferase 1 (DGAT1, O75907); Phosphatidate phosphatase LPIN1 (LPIN1, Q14693)

Metabolites:
Adrenoyl-CoA; Coenzyme A; DG(18:1(9Z)/22:4(7Z,10Z,13Z,16Z)/0:0); Dihydroxyacetone phosphate; Glycerol 3-phosphate; Hydrogen Ion; LPA(18:1(9Z)/0:0); NAD; NADH; Oleoyl-CoA; PA(18:1(9Z)/22:4(7Z,10Z,13Z,16Z)); Phosphate; TG(18:1(9Z)/22:4(7Z,10Z,13Z,16Z)/18:3(6Z,9Z,12Z)); Water; gamma-Linolenoyl-CoA

References:
PMID 18238778, PMID 21873652, PMID 16214399, PMID 8944226, PMID 24549054, PMID 7772607, PMID 14702039, PMID 17974005

Pathway: De Novo Triacylglycerol Biosynthesis TG(18:1(9Z)/22:4(7Z,10Z,13Z,16Z)/18:3(6Z,9Z,12Z)) (SMP0022436, PW023311)